Genome-scale model of Yarrowia lipolytica W29 (yhong075-sketch/iyali26_gem): Fatty acid degradation
Organism: Yarrowia lipolytica
95 reactions and 20 genes.

1. acetyl-CoA C-acyltransferase (palmitoyl-CoA), EC 2.3.1.16
   3-oxooctadecanoyl-CoA + CoA → acetyl-CoA + palmitoyl-CoA  (peroxisome)
   Genes: YALI1_E22238g

2. acyl-CoA oxidase (hexadecanoyl-CoA), EC 1.3.3.6
   palmitoyl-CoA + oxygen → hydrogen peroxide + hexadec-2-enoyl-CoA  (peroxisome)
   Genes: COBRAProtein99

3. acyl-CoA oxidase (decanoyl-CoA), EC 1.3.3.6
   decanoyl-CoA + oxygen → hydrogen peroxide + trans-dec-2-enoyl-CoA + 4 H+_p+1  (peroxisome)
   Genes: COBRAProtein99

4. 3-hydroxyacyl-CoA dehydrogenase (3-oxohexacosanoyl-CoA), EC 1.1.1.n12, 4.2.1.119
   NAD + (R)-3-hydroxyhexacosanoyl-CoA ⇌ H+_p+1 + NADH + 3-oxohexacosanoyl-CoA  (peroxisome)
   Genes: YALI1_E18441g

5. acetyl-CoA C-acyltransferase (hexanoyl-CoA), EC 2.3.1.16
   CoA + 3-oxooctanoyl-CoA + 4 H+_p+1 → acetyl-CoA + hexanoyl-CoA  (peroxisome)
   Genes: YALI1_E22238g

6. acyl-CoA oxidase (hexanoyl-CoA), EC 1.3.3.6
   oxygen + hexanoyl-CoA → hydrogen peroxide + trans-hex-2-enoyl-CoA  (peroxisome)
   Genes: COBRAProtein99 or COBRAProtein890 or YALI1_C32886g

7. 2-enoyl-CoA hydratase (3-hydroxyhexanoyl-CoA), EC 4.2.1.17, 1.1.1.n12, 4.2.1.119
   H2O + trans-hex-2-enoyl-CoA → (R)-3-hydroxyhexanoyl-CoA  (peroxisome)
   Genes: YALI1_E18441g

8. 3-hydroxyacyl-CoA dehydrogenase (3-oxohexanoyl-CoA), EC 1.1.1.35, 1.1.1.n12, 4.2.1.119
   NAD + (R)-3-hydroxyhexanoyl-CoA → NADH + 3-oxohexanoyl-CoA  (peroxisome)
   Genes: YALI1_E18441g

9. acetyl-CoA C-acyltransferase (butanoyl-CoA), EC 2.3.1.16
   CoA + 3-oxohexanoyl-CoA → acetyl-CoA + butanoyl-CoA  (peroxisome)
   Genes: YALI1_E22238g

10. acyl-CoA oxidase (butanoyl-CoA), EC 1.3.3.6
   oxygen + butanoyl-CoA → hydrogen peroxide + trans-but-2-enoyl-CoA  (peroxisome)
   Genes: COBRAProtein99 or COBRAProtein890 or YALI1_C32886g

11. 2-enoyl-CoA hydratase (3-hydroxybutanoyl-CoA), EC 4.2.1.17, 1.1.1.n12, 4.2.1.119
   H2O + trans-but-2-enoyl-CoA → (R)-3-hydroxybutanoyl-CoA  (peroxisome)
   Genes: YALI1_E18441g

12. 3-hydroxyacyl-CoA dehydrogenase (3-oxobutanoyl-CoA), EC 1.1.1.35, 1.1.1.n12, 4.2.1.119
   NAD + (R)-3-hydroxybutanoyl-CoA → NADH + acetoacetyl-CoA  (peroxisome)
   Genes: YALI1_E18441g

13. acetyl-CoA C-acyltransferase (acetyl-CoA), EC 2.3.1.16
   CoA + acetoacetyl-CoA → 2 acetyl-CoA  (peroxisome)
   Genes: YALI1_E22238g

14. 2,4-dienoyl-CoA reductase (trans-2,trans-4-dodecadienoyl-CoA), EC 1.3.1.124
   H+_p+1 + NADPH + trans-2,trans-4-dodecadienoyl-CoA → NADP(+)_C21H28N7O17P3 + trans-dodec-3-enoyl-CoA  (peroxisome)
   Genes: YALI1_C04067g or YALI1_D02000g or YALI1_E17355g

15. delta3,delta2-enoyl-CoA isomerase (trans-dodec-3-enoyl-CoA), EC 4.2.1.17
   trans-dodec-3-enoyl-CoA → trans-dodec-2-enoyl-CoA  (peroxisome)
   Genes: YALI1_B14044g

16. 2,4-dienoyl-CoA reductase (trans-2,trans-4-tetradecadienoyl-CoA), EC 1.3.1.124
   H+_p+1 + NADPH + trans-2,trans-4-tetradecadienoyl-CoA → NADP(+)_C21H28N7O17P3 + trans-tetradec-3-enoyl-CoA  (peroxisome)
   Genes: YALI1_C04067g or YALI1_D02000g or YALI1_E17355g

17. delta3,delta2-enoyl-CoA isomerase (trans-tetradec-3-enoyl-CoA), EC 4.2.1.17
   trans-tetradec-3-enoyl-CoA → trans-tetradec-2-enoyl-CoA  (peroxisome)
   Genes: YALI1_B14044g

18. acetyl-CoA C-acyltransferase (tetracosanoyl-CoA), EC 2.3.1.16
   CoA + 3-oxohexacosanoyl-CoA → acetyl-CoA + tetracosanoyl-CoA  (peroxisome)
   Genes: YALI1_E22238g

19. acyl-CoA oxidase (tetracosanoyl-CoA), EC 1.3.3.6
   tetracosanoyl-CoA + oxygen → hydrogen peroxide + trans-tetracos-2-enoyl-CoA  (peroxisome)
   Genes: COBRAProtein308 or COBRAProtein890 or YALI1_C32886g

20. 2-enoyl-CoA hydratase (3-hydroxytetracosanoyl-CoA), EC 4.2.1.17, 1.1.1.n12, 4.2.1.119, 4.2.1.134
   H2O + trans-tetracos-2-enoyl-CoA → (R)-3-hydroxytetracosanoyl-CoA  (peroxisome)
   Genes: YALI1_E18441g or YALI1_F15781g

21. 3-hydroxyacyl-CoA dehydrogenase (3-oxotetracosanoyl-CoA), EC 1.1.1.35, 1.1.1.n12, 4.2.1.119
   NAD + (R)-3-hydroxytetracosanoyl-CoA → H+_p+1 + NADH + 3-oxotetracosanoyl-CoA  (peroxisome)
   Genes: YALI1_E18441g

22. acetyl-CoA C-acyltransferase (docosanoyl-CoA), EC 2.3.1.16
   CoA + 3-oxotetracosanoyl-CoA → acetyl-CoA + docosanoyl-CoA  (peroxisome)
   Genes: YALI1_E22238g

23. acyl-CoA oxidase (docosanoyl-CoA), EC 1.3.3.6
   oxygen + docosanoyl-CoA → hydrogen peroxide + trans-docos-2-enoyl-CoA  (peroxisome)
   Genes: COBRAProtein308 or COBRAProtein890 or YALI1_C32886g

24. 2-enoyl-CoA hydratase (3-hydroxydocosanoyl-CoA), EC 4.2.1.17, 1.1.1.n12, 4.2.1.119, 4.2.1.134
   H2O + trans-docos-2-enoyl-CoA → (R)-3-hydroxydocosanoyl-CoA  (peroxisome)
   Genes: YALI1_E18441g or YALI1_F15781g

25. 3-hydroxyacyl-CoA dehydrogenase (3-oxodocosanoyl-CoA), EC 1.1.1.35, 1.1.1.n12, 4.2.1.119
   NAD + (R)-3-hydroxydocosanoyl-CoA → H+_p+1 + NADH + 3-oxodocosanoyl-CoA  (peroxisome)
   Genes: YALI1_E18441g

26. acetyl-CoA C-acyltransferase (icosanoyl-CoA), EC 2.3.1.16
   CoA + 3-oxodocosanoyl-CoA → acetyl-CoA + icosanoyl-CoA  (peroxisome)
   Genes: YALI1_E22238g

27. acyl-CoA oxidase (icosanoyl-CoA), EC 1.3.3.6
   oxygen + icosanoyl-CoA → hydrogen peroxide + trans-icos-2-enoyl-CoA  (peroxisome)
   Genes: COBRAProtein308 or COBRAProtein890 or YALI1_C32886g

28. 2-enoyl-CoA hydratase (3-hydroxyicosanoyl-CoA), EC 4.2.1.17, 1.1.1.n12, 4.2.1.119, 4.2.1.134
   H2O + trans-icos-2-enoyl-CoA → (R)-3-hydroxyicosanoyl-CoA  (peroxisome)
   Genes: YALI1_E18441g or YALI1_F15781g

29. 3-hydroxyacyl-CoA dehydrogenase (3-oxoicosanoyl-CoA), EC 1.1.1.35, 1.1.1.n12, 4.2.1.119
   NAD + (R)-3-hydroxyicosanoyl-CoA → H+_p+1 + NADH + 3-oxoicosanoyl-CoA  (peroxisome)
   Genes: YALI1_E18441g

30. acetyl-CoA C-acyltransferase (stearoyl-CoA), EC 2.3.1.16
   CoA + 3-oxoicosanoyl-CoA → acetyl-CoA + stearoyl-CoA  (peroxisome)
   Genes: YALI1_E22238g

31. acyl-CoA oxidase (octadecanoyl-CoA), EC 1.3.3.6
   oxygen + stearoyl-CoA → hydrogen peroxide + trans-octadec-2-enoyl-CoA  (peroxisome)
   Genes: COBRAProtein99

32. acyl-CoA oxidase (dodecanoyl-CoA), EC 1.3.3.6
   lauroyl-CoA + oxygen → hydrogen peroxide + trans-dodec-2-enoyl-CoA + 4 H+_p+1  (peroxisome)
   Genes: COBRAProtein99

33. acyl-CoA oxidase (hexacosanoyl-CoA), EC 1.3.3.6
   oxygen + hexacosanoyl-CoA → hydrogen peroxide + trans-hexacos-2-enoyl-CoA  (peroxisome)
   Genes: COBRAProtein99

34. acyl-CoA oxidase (tetradecanoyl-CoA), EC 1.3.3.6
   myristoyl-CoA + oxygen → hydrogen peroxide + trans-tetradec-2-enoyl-CoA + 4 H+_p+1  (peroxisome)
   Genes: COBRAProtein99

35. fatty-acyl-CoA synthase (n-C16:0CoA), EC 1.1.1.100, 1.3.1.9, 2.3.1.38, 2.3.1.39, 2.3.1.41, 2.3.1.86, 3.1.2.14, 4.2.1.59
   14 H+_p+1 + 14 NADPH + acetyl-CoA + 7 malonyl-CoA → 7 H2O + 14 NADP(+)_C21H28N7O17P3 + 7 CoA + 7 CO2 + palmitoyl-CoA  (cytoplasm)
   Genes: COBRAProtein878 and YALI1_B25427g

36. fatty-acyl-CoA synthase (n-C18:0CoA), EC 1.1.1.100, 1.3.1.9, 2.3.1.38, 2.3.1.39, 2.3.1.41, 2.3.1.86, 3.1.2.14, 4.2.1.59
   16 H+_p+1 + 16 NADPH + acetyl-CoA + 8 malonyl-CoA → 8 H2O + 16 NADP(+)_C21H28N7O17P3 + 8 CoA + 8 CO2 + stearoyl-CoA  (cytoplasm)
   Genes: COBRAProtein878 and YALI1_B25427g and YALI1_C15991g and COBRAProtein880

37. fatty-acid--CoA ligase (dodecanoate), ER membrane
   CoA + ATP + laurate → diphosphate + lauroyl-CoA + AMP  (endosomal membrane)
   Genes: YALI1_D22124g

38. fatty-acid--CoA ligase (tetradecanoate), ER membrane, EC 6.2.1.3, 6.2.1.-
   CoA + ATP + myristate → diphosphate + myristoyl-CoA + AMP  (endosomal membrane)
   Genes: YALI1_D22124g

39. fatty-acid--CoA ligase (hexadecanoate), ER membrane, EC 6.2.1.3
   CoA + ATP + palmitate → diphosphate + palmitoyl-CoA + AMP  (endosomal membrane)
   Genes: YALI1_D22124g

40. fatty-acid--CoA ligase (hexadecenoate), ER membrane
   CoA + ATP + palmitoleate → palmitoleoyl-CoA + diphosphate + AMP  (endosomal membrane)
   Genes: YALI1_D22124g

41. fatty-acid--CoA ligase (octadecanoate), ER membrane, EC 6.2.1.3
   CoA + ATP + stearate → diphosphate + stearoyl-CoA + AMP  (endosomal membrane)
   Genes: YALI1_D22124g

42. fatty-acid--CoA ligase (octadecenoate), ER membrane
   CoA + ATP + oleate → oleoyl-CoA + diphosphate + AMP  (endosomal membrane)
   Genes: YALI1_D22124g

43. fatty-acid--CoA ligase (dodecanoate), lipid particle
   CoA + ATP + laurate → diphosphate + AMP + lauroyl-CoA  (lipid particle)
   Genes: YALI1_D22124g

44. fatty-acid--CoA ligase (tetradecanoate), lipid particle, EC 6.2.1.3, 6.2.1.-
   CoA + ATP + myristate → diphosphate + AMP + myristoyl-CoA  (lipid particle)
   Genes: YALI1_D22124g

45. fatty-acid--CoA ligase (hexadecanoate), lipid particle, EC 6.2.1.3
   CoA + ATP + palmitate → diphosphate + AMP + palmitoyl-CoA  (lipid particle)
   Genes: YALI1_D22124g

46. fatty-acid--CoA ligase (hexadecenoate), lipid particle
   CoA + ATP + palmitoleate → diphosphate + AMP + palmitoleoyl-CoA  (lipid particle)
   Genes: YALI1_D22124g

47. fatty-acid--CoA ligase (octadecanoate), lipid particle, EC 6.2.1.3
   CoA + ATP + stearate → diphosphate + AMP + stearoyl-CoA  (lipid particle)
   Genes: YALI1_D22124g

48. fatty-acid--CoA ligase (octadecenoate), lipid particle
   CoA + ATP + oleate → diphosphate + AMP + oleoyl-CoA  (lipid particle)
   Genes: YALI1_D22124g

49. fatty-acid--CoA ligase (hexadecenoate), peroxisome
   CoA + ATP + palmitoleate → AMP + diphosphate + palmitoleoyl-CoA  (peroxisome)
   Genes: YALI1_E19172g

50. acyl-CoA oxidase (palmitoleoyl-CoA), EC 1.3.3.6
   oxygen + palmitoleoyl-CoA → hydrogen peroxide + trans-2,cis-9-hexadecadienoyl-CoA  (peroxisome)
   Genes: COBRAProtein308 or COBRAProtein890 or YALI1_C32886g

51. 2-enoyl-CoA hydratase (3-hydroxy-cis-hexadec-9-enoyl-CoA), EC 1.1.1.n12, 4.2.1.119
   H2O + trans-2,cis-9-hexadecadienoyl-CoA → (R)-3-hydroxy-cis-hexadec-9-enoyl-CoA  (peroxisome)
   Genes: YALI1_E18441g

52. 3-hydroxyacyl-CoA dehydrogenase (3-oxo-cis-hexadec-9-enoyl-CoA), EC 1.1.1.n12, 4.2.1.119
   NAD + (R)-3-hydroxy-cis-hexadec-9-enoyl-CoA → H+_p+1 + NADH + 3-oxo-cis-hexadec-9-enoyl-CoA  (peroxisome)
   Genes: YALI1_E18441g

53. acetyl-CoA C-acyltransferase (cis-tetradec-7-enoyl-CoA), EC 2.3.1.16
   CoA + 3-oxo-cis-hexadec-9-enoyl-CoA → acetyl-CoA + cis-tetradec-7-enoyl-CoA  (peroxisome)
   Genes: YALI1_E22238g

54. acyl-CoA oxidase (cis-tetradec-7-enoyl-CoA), EC 1.3.3.6
   oxygen + cis-tetradec-7-enoyl-CoA → hydrogen peroxide + trans-2,cis-7-tetradecadienoyl-CoA  (peroxisome)
   Genes: COBRAProtein308 or COBRAProtein890 or YALI1_C32886g

55. 2-enoyl-CoA hydratase (3-hydroxy-cis-tetradec-7-enoyl-CoA), EC 1.1.1.n12, 4.2.1.119
   H2O + trans-2,cis-7-tetradecadienoyl-CoA → (R)-3-hydroxy-cis-tetradec-7-enoyl-CoA  (peroxisome)
   Genes: YALI1_E18441g

56. 3-hydroxyacyl-CoA dehydrogenase (3-oxo-cis-tetradec-7-enoyl-CoA), EC 1.1.1.n12, 4.2.1.119
   NAD + (R)-3-hydroxy-cis-tetradec-7-enoyl-CoA → H+_p+1 + NADH + 3-oxo-cis-tetradec-7-enoyl-CoA  (peroxisome)
   Genes: YALI1_E18441g

57. acetyl-CoA C-acyltransferase (cis-dodec-5-enoyl-CoA), EC 2.3.1.16
   CoA + 3-oxo-cis-tetradec-7-enoyl-CoA → acetyl-CoA + cis-dodec-5-enoyl-CoA  (peroxisome)
   Genes: YALI1_E22238g

58. acyl-CoA oxidase (cis-dodec-5-enoyl-CoA), EC 1.3.3.6
   oxygen + cis-dodec-5-enoyl-CoA → hydrogen peroxide + trans-2,cis-5-dodecadienoyl-CoA  (peroxisome)
   Genes: COBRAProtein308 or COBRAProtein890 or YALI1_C32886g

59. 2-enoyl-CoA hydratase (3-hydroxy-cis-dodec-5-enoyl-CoA), EC 1.1.1.n12, 4.2.1.119
   H2O + trans-2,cis-5-dodecadienoyl-CoA → (R)-3-hydroxy-cis-dodec-5-enoyl-CoA  (peroxisome)
   Genes: YALI1_E18441g

60. 3-hydroxyacyl-CoA dehydrogenase (3-oxo-cis-dodec-5-enoyl-CoA), EC 1.1.1.n12, 4.2.1.119
   NAD + (R)-3-hydroxy-cis-dodec-5-enoyl-CoA → H+_p+1 + NADH + 3-oxo-cis-dodec-5-enoyl-CoA  (peroxisome)
   Genes: YALI1_E18441g

61. acetyl-CoA C-acyltransferase (cis-dec-3-enoyl-CoA), EC 2.3.1.16
   CoA + 3-oxo-cis-dodec-5-enoyl-CoA → acetyl-CoA + cis-dec-3-enoyl-CoA  (peroxisome)
   Genes: YALI1_E22238g

62. delta3,delta2-enoyl-CoA isomerase (cis-dec-3-enoyl-CoA), EC 4.2.1.17
   cis-dec-3-enoyl-CoA → trans-dec-2-enoyl-CoA  (peroxisome)
   Genes: YALI1_B14044g

63. delta3,delta2-enoyl-CoA isomerase (trans-2,cis-5-dodecadienoyl-CoA), EC 4.2.1.17
   trans-2,cis-5-dodecadienoyl-CoA → trans-3,cis-5-dodecadienoyl-CoA  (peroxisome)
   Genes: YALI1_B14044g

64. delta(3,5)-delta(2,4)-dienoyl-CoA isomerase (trans-3,cis-5-dodecadienoyl-CoA), EC 4.2.1.17
   trans-3,cis-5-dodecadienoyl-CoA → trans-2,trans-4-dodecadienoyl-CoA  (peroxisome)
   Genes: YALI1_B14044g

65. fatty-acid--CoA ligase (octadecanoate), peroxisome, EC 6.2.1.3
   CoA + ATP + stearate → stearoyl-CoA + AMP + diphosphate  (peroxisome)
   Genes: YALI1_E19172g

66. fatty-acid--CoA ligase (octadecenoate), peroxisome
   CoA + ATP + oleate → AMP + diphosphate + oleoyl-CoA  (peroxisome)
   Genes: YALI1_E19172g

67. acyl-CoA oxidase (oleoyl-CoA), EC 1.3.3.6
   oxygen + oleoyl-CoA → hydrogen peroxide + trans-2,cis-9-octadecadienoyl-CoA  (peroxisome)
   Genes: COBRAProtein308 or COBRAProtein890 or YALI1_C32886g

68. 2-enoyl-CoA hydratase (3-hydroxy-cis-octadec-9-enoyl-CoA), EC 1.1.1.n12, 4.2.1.119
   H2O + trans-2,cis-9-octadecadienoyl-CoA → (R)-3-hydroxy-cis-octadec-9-enoyl-CoA  (peroxisome)
   Genes: YALI1_E18441g

69. 3-hydroxyacyl-CoA dehydrogenase (3-oxo-cis-octadec-9-enoyl-CoA), EC 1.1.1.n12, 4.2.1.119
   NAD + (R)-3-hydroxy-cis-octadec-9-enoyl-CoA → H+_p+1 + NADH + 3-oxo-cis-octadec-9-enoyl-CoA  (peroxisome)
   Genes: YALI1_E18441g

70. acetyl-CoA C-acyltransferase (cis-hexadec-7-enoyl-CoA), EC 2.3.1.16
   CoA + 3-oxo-cis-octadec-9-enoyl-CoA → acetyl-CoA + cis-hexadec-7-enoyl-CoA  (peroxisome)
   Genes: YALI1_E22238g

71. acyl-CoA oxidase (cis-hexadec-7-enoyl-CoA), EC 1.3.3.6
   oxygen + cis-hexadec-7-enoyl-CoA → hydrogen peroxide + trans-2,cis-7-hexadecadienoyl-CoA  (peroxisome)
   Genes: COBRAProtein308 or COBRAProtein890 or YALI1_C32886g

72. 2-enoyl-CoA hydratase (3-hydroxy-cis-hexadec-7-enoyl-CoA), EC 1.1.1.n12, 4.2.1.119
   H2O + trans-2,cis-7-hexadecadienoyl-CoA → (R)-3-hydroxy-cis-hexadec-7-enoyl-CoA  (peroxisome)
   Genes: YALI1_E18441g

73. 3-hydroxyacyl-CoA dehydrogenase (3-oxo-cis-hexadec-7-enoyl-CoA), EC 1.1.1.n12, 4.2.1.119
   NAD + (R)-3-hydroxy-cis-hexadec-7-enoyl-CoA → H+_p+1 + NADH + 3-oxo-cis-hexadec-7-enoyl-CoA  (peroxisome)
   Genes: YALI1_E18441g

74. acetyl-CoA C-acyltransferase (cis-tetradec-5-enoyl-CoA), EC 2.3.1.16
   CoA + 3-oxo-cis-hexadec-7-enoyl-CoA → acetyl-CoA + cis-tetradec-5-enoyl-CoA  (peroxisome)
   Genes: YALI1_E22238g

75. acyl-CoA oxidase (cis-tetradec-5-enoyl-CoA), EC 1.3.3.6
   oxygen + cis-tetradec-5-enoyl-CoA → hydrogen peroxide + trans-2,cis-5-tetradecadienoyl-CoA  (peroxisome)
   Genes: COBRAProtein308 or COBRAProtein890 or YALI1_C32886g

76. 2-enoyl-CoA hydratase (3-hydroxy-cis-tetradec-5-enoyl-CoA), EC 1.1.1.n12, 4.2.1.119
   H2O + trans-2,cis-5-tetradecadienoyl-CoA → (R)-3-hydroxy-cis-tetradec-5-enoyl-CoA  (peroxisome)
   Genes: YALI1_E18441g

77. 3-hydroxyacyl-CoA dehydrogenase (3-oxo-cis-tetradec-5-enoyl-CoA), EC 1.1.1.n12, 4.2.1.119
   NAD + (R)-3-hydroxy-cis-tetradec-5-enoyl-CoA → H+_p+1 + NADH + 3-oxo-cis-tetradec-5-enoyl-CoA  (peroxisome)
   Genes: YALI1_E18441g

78. acetyl-CoA C-acyltransferase (cis-dodec-3-enoyl-CoA), EC 2.3.1.16
   CoA + 3-oxo-cis-tetradec-5-enoyl-CoA → acetyl-CoA + cis-dodec-3-enoyl-CoA  (peroxisome)
   Genes: YALI1_E22238g

79. delta3,delta2-enoyl-CoA isomerase (cis-dodec-3-enoyl-CoA), EC 4.2.1.17
   cis-dodec-3-enoyl-CoA → trans-dodec-2-enoyl-CoA + 4 H+_p+1  (peroxisome)
   Genes: YALI1_B14044g

80. delta3,delta2-enoyl-CoA isomerase (trans-2,cis-5-tetradecadienoyl-CoA), EC 4.2.1.17
   trans-2,cis-5-tetradecadienoyl-CoA → trans-3,cis-5-tetradecadienoyl-CoA  (peroxisome)
   Genes: YALI1_B14044g

81. delta(3,5)-delta(2,4)-dienoyl-CoA isomerase (trans-3,cis-5-tetradecadienoyl-CoA), EC 4.2.1.17
   trans-3,cis-5-tetradecadienoyl-CoA → trans-2,trans-4-tetradecadienoyl-CoA  (peroxisome)
   Genes: YALI1_B14044g

82. fatty-acid--CoA ligase (arachidate), cell envelope, EC 6.2.1.3
   ATP + CoA + arachidate → AMP + diphosphate + icosanoyl-CoA  (endosome)
   Genes: YALI1_D22124g

83. fatty-acid--CoA ligase (behenate), cell envelope
   ATP + CoA + behenate → AMP + diphosphate + docosanoyl-CoA  (endosome)
   Genes: YALI1_D22124g

84. fatty-acid--CoA ligase (lignoceric acid), cell envelope
   ATP + CoA + lignoceric acid → AMP + diphosphate + tetracosanoyl-CoA  (endosome)
   Genes: YALI1_D22124g

85. fatty-acid--CoA ligase (cerotic acid), cell envelope
   ATP + CoA + cerotic acid → AMP + diphosphate + hexacosanoyl-CoA  (endosome)
   Genes: YALI1_D22124g

86. fatty-acid--CoA ligase (behenate), ER membrane
   CoA + ATP + behenate → diphosphate + docosanoyl-CoA + AMP  (endosomal membrane)
   Genes: YALI1_D22124g

87. fatty-acid--CoA ligase (lignoceric acid), ER membrane
   CoA + ATP + lignoceric acid → diphosphate + tetracosanoyl-CoA + AMP  (endosomal membrane)
   Genes: YALI1_D22124g

88. fatty-acid--CoA ligase (cerotic acid), ER membrane
   CoA + ATP + cerotic acid → diphosphate + hexacosanoyl-CoA + AMP  (endosomal membrane)
   Genes: YALI1_D22124g

89. fatty-acid--CoA ligase (behenate), lipid particle
   CoA + ATP + behenate → diphosphate + AMP + docosanoyl-CoA  (lipid particle)
   Genes: YALI1_D22124g

90. fatty-acid--CoA ligase (lignoceric acid), lipid particle
   CoA + ATP + lignoceric acid → diphosphate + AMP + tetracosanoyl-CoA  (lipid particle)
   Genes: YALI1_D22124g

91. fatty-acid--CoA ligase (cerotic acid), lipid particle
   CoA + ATP + cerotic acid → diphosphate + AMP + hexacosanoyl-CoA  (lipid particle)
   Genes: YALI1_D22124g

92. acyl-CoA oxidase (octanoyl-CoA), EC 1.3.3.6
   octanoyl-CoA + oxygen → hydrogen peroxide + trans-oct-2-enoyl-CoA  (peroxisome)
   Genes: COBRAProtein99 or COBRAProtein890 or YALI1_C32886g

93. 2-enoyl-CoA hydratase (3-hydroxyoctanoyl-CoA), EC 4.2.1.17, 1.1.1.n12, 4.2.1.119
   H2O + trans-oct-2-enoyl-CoA → (R)-3-hydroxyoctanoyl-CoA  (peroxisome)
   Genes: YALI1_E18441g

94. 3-hydroxyacyl-CoA dehydrogenase (3-oxooctanoyl-CoA), EC 1.1.1.35, 1.1.1.n12, 4.2.1.119
   NAD + (R)-3-hydroxyoctanoyl-CoA → 4 H+_p+1 + NADH + 3-oxooctanoyl-CoA  (peroxisome)
   Genes: YALI1_E18441g

95. glutaryl-CoA dehydrogenase, EC 1.8.1.4, 2.3.1.61
   FAD + glutaryl-CoA → CO2 + FADH2 + crotonoyl-CoA  (mitochondria)
   Genes: COBRAProtein548 and YALI1_E20192g and YALI1_D26360g